Reactions with no subsystem in an organism or community that the file does not name
Subsystem of JX_bin_15_pep (JianfengLiu1/Biohydrogen_GEMs_iMeta), a genome-scale metabolic model of an organism or community that the file does not name. It holds 17 reactions and 5 genes.

1. Anthranilate synthase (NH3)
   Chorismate + Ammonia => Anthranilate + H2O + Pyruvate  (cytosol)
   Genes: JX_bin_15_GM000088

2. Pyruvate acetaldehydetransferase (decarboxylating)
   2 H+ + Pyruvate + Thiamine diphosphate => 2-(alpha-Hydroxyethyl)thiamine diphosphate + CO2  (cytosol)
   Genes: JX_bin_15_GM000381

3. 2-aceto-2-hydroxybutanoate synthase
   2-(alpha-Hydroxyethyl)thiamine diphosphate + 2-Oxobutanoate => (S)-2-Aceto-2-hydroxybutanoate + H+ + Thiamine diphosphate  (cytosol)
   Genes: JX_bin_15_GM000381

4. Biomass reaction
   0.000223 10-Formyltetrahydrofolate + 0.513689 L-Alanine + 0.000223 S-Adenosyl-L-methionine + 0.295792 L-Arginine + 0.241055 L-Asparagine + 0.241055 L-Aspartate + 54.1248 ATP + 0.005205 Calcium + 0.005205 Chloride + 0.000576 CoA + 0.0001 Co2+ + 0.133508 CTP + 0.000709 Copper + 0.09158 L-Cysteine + 0.026166 DATP + 0.027017 DCTP + 0.027017 DGTP + 0.026166 DTTP + 0.000223 FAD + 0.006715 Fe2+ + 0.007808 Iron (Fe3+) + 0.26316 L-Glutamine + 0.26316 L-Glutamate + 0.612638 Glycine + 0.215096 GTP + 48.6015 H2O + 0.094738 L-Histidine + 0.290529 L-Isoleucine + 0.195193 Potassium + 0.450531 L-Leucine + 0.343161 L-Lysine + 0.153686 L-Methionine + 0.008675 Magnesium + 0.000223 5,10-Methylenetetrahydrofolate + 0.000691 Manganese + 0.0001 Menaquinol 8 + 0.001831 NAD+ + 0.000447 NADP+ + 0.185265 L-Phenylalanine + 0.221055 L-Proline + 0.000223 Pyridoxal 5'-phosphate + 0.000223 Riboflavin C17H20N4O6 + 0.215792 L-Serine + 0.004338 Sulfate + 0.000223 5,6,7,8-Tetrahydrofolate + 0.000223 Thiamine diphosphate + 0.253687 L-Threonine + 0.056843 L-Tryptophan + 0.137896 L-Tyrosine + 0.1 Undecaprenyl-diphospho-N-acetylmuramoyl-(N-acetylglucosamine)-L-ala-D-glu-meso-2,6-diaminopimeloyl-D-ala-D-ala + 0.144104 UTP + 0.423162 L-Valine + 0.000341 Zinc => 53.95 ADP + 53.95 H+ + 53.9457 Phosphate + 0.773903 Diphosphate  (cytosol)

5. Acetolactate synthase
   2-(alpha-Hydroxyethyl)thiamine diphosphate + Pyruvate => (S)-2-Acetolactate + H+ + Thiamine diphosphate  (cytosol)
   Genes: JX_bin_15_GM000381

6. Glutamine synthetase
   ATP + L-Glutamate + Ammonia => ADP + L-Glutamine + Phosphate  (cytosol)
   Genes: JX_bin_15_GM001180

7. Glycine oxidoreductase (NADH)
   Glyoxylate + 2 H+ + NADH + Ammonia => Glycine + H2O + NAD+  (cytosol)

8. Ferredoxin-Nitrite Reductase
   6 Reduced ferredoxin + 7 H+ + Nitrite => 6 Oxidized ferredoxin + 2 H2O + Ammonia  (cytosol)

9. NADH oxidase, EC 1.6.3.1, 1.6.3.3
   H+ + NADH + O2 => Hydrogen peroxide + NAD+  (cytosol)
   Genes: JX_bin_15_GM000311

10. Phosphoserine aminotransferase
   3-Phosphohydroxypyruvate + L-Glutamate <=> 2-Oxoglutarate + O-Phospho-L-serine  (cytosol)

11. O-phospho-L-serine phosphohydrolase
   H2O + O-Phospho-L-serine => Phosphate + L-Serine  (cytosol)

12. Thymidine kinase GTPThymidine
   GTP + Thymidine => DTMP + GDP + H+  (cytosol)
   Genes: JX_bin_15_GM001242

13. 6-pyruvoyl tetrahydro pterin synthase(2ahhmp forming)
   2-Amino-4-hydroxy-6-(erythro-1,2,3-trihydroxypropyl)dihydropteridine triphosphate + H2O => 2 Amino 4 hydroxy 6 hydroxymethyl 7 8 dihydropteridine + Glycolaldehyde + Inorganic triphosphate  (cytosol)

14. PRBT
   H+ + Ammonia + 5-Phospho-alpha-D-ribose 1-diphosphate => Diphosphate + 5-Phospho-beta-D-ribosylamine  (cytosol)

15. ADD_respiratory1
   7 ADP + 11 H+ + 4 NADH + 2 O2 + 7 Phosphate => 7 ATP + 11 H2O + 4 NAD+  (cytosol)

16. NADH
   NADH <=> NAD+  (cytosol)

17. NADPH
   NADPH <=> NADP+  (cytosol)